One subsystem of Path2Models BMID000000140896, a genome-scale metabolic model of Streptococcus pneumoniae serotype A19 (strain TCH8431): 1 reaction and 2 genes.
The model assigns no subsystems; reactions are grouped by the KEGG pathway of their KEGG reaction, so a group may be only a fragment of its pathway. Arrows are two-way because the pipeline did not curate directions.

- H2O + dTDP-4-dehydro-6-deoxy-alpha-D-glucose ⇌ dTDP-alpha-D-glucose in the intracellular. dTDPglucose 4,6-hydro-lyase (EC 4.2.1.46), encoded by HMPREF0837_10659 or MetaCyc_GH2H_689_MONOMER.

Genes: HMPREF0837_10659, MetaCyc_GH2H_689_MONOMER

Subsystem: Biosynthesis of vancomycin group antibiotics